43131.3 (emmamglass/ProbioticsAndWomensHealth): Primary bile acid biosynthesis
Organism: Tissierella praeacuta
4 reactions and 1 gene.
The model file names no subsystems; reactions are grouped by the subsystem or pathway that their identifiers have in BiGG, VMH, KEGG or MetaCyc, so a group may be only a fragment of its pathway.
The model names genes by KEGG entries, such as cbf:CLI_2250. These are probably homologs, not this organism's own genes.

- Glycochenodeoxycholate + H2O <-> Chenodiol + Glycine in the cytosol. Glycochenodeoxycholate amidohydrolase (EC 3.5.1.24), encoded by cbf:CLI_2250.
- Glycocholate + H2O <-> Cholate + Glycine in the cytosol. Glycocholate amidohydrolase (EC 3.5.1.24), encoded by cbf:CLI_2250.
- Taurocholate + H2O <-> Taurine + Cholate in the cytosol. Taurocholate amidohydrolase (EC 3.5.1.24), encoded by cbf:CLI_2250.
- Taurochenodeoxycholate + H2O <-> Taurine + Chenodiol in the cytosol. chenodeoxycholoyltaurine amidohydrolase (EC 3.5.1.24, 3.5.1.74), encoded by cbf:CLI_2250.